SRR9220012.asm1 (Gibbons-Lab/2021_microbiome_course_data): Aromatic Compound degradation
Organism: an organism or community that the file does not name
8 reactions and 7 genes.
The model file names no subsystems; reactions are grouped by the subsystem or pathway that their identifiers have in BiGG, VMH, KEGG or MetaCyc, so a group may be only a fragment of its pathway.

reaction | equation | compartment | EC | gene rule | PMID
BZALDH: Benzyl alcohol dehydrogenase | Benzyl alcohol + NAD+ ⇌ Benzaldehyde + H+ + NADH | cytosol | 1.1.1.1, 1.1.1.21, 1.1.1.90 | k141_42_390 | -
BZDH: Benzaldehyde dehydrogenase | Benzaldehyde + H2O + NAD+ ⇌ Benzoate + 2 H+ + NADH | cytosol | 1.2.1.28, 1.2.1.29 | k141_20_6 | -
BZSS: Benzylsuccinate synthase | Fumarate + Toluene ⇌ Benzylsuccinate | cytosol | 4.1.99.11 | k141_0_85 and k141_55_65 | -
BZSCT: Benzylsuccinate CoA-transferase | Benzylsuccinate + Succinyl-CoA ⇌ Benzylsuccinyl-CoA + Succinate | cytosol | 2.8.3.15 | k141_21_26 | -
BZSCD: Benzylsuccinyl-CoA dehydrogenase | Benzylsuccinyl-CoA + FAD ⇌ FADH2 + E-Phenylitaconyl-CoA | cytosol | - | - | -
PICH: Phenylitaconyl-CoA hydratase | H2O + E-Phenylitaconyl-CoA ⇌ (Hydroxymethylphenyl)succinyl-CoA | cytosol | 4.2.1.- | k141_16_212 | -
HMPSCD: 2-[hydroxy(phenyl)methyl]-succinyl-CoA dehydrogenase | (Hydroxymethylphenyl)succinyl-CoA + NAD+ ⇌ H+ + NADH + O-Succinylbenzoyl-CoA | cytosol | - | k141_20_117 | -
VNDH_2: 4-hydroxybenzaldehyde dehydrogenase | 4-Hydroxybenzaldehyde + H2O + NAD+ ⇌ 4-Hydroxybenzoate + 2 H+ + NADH | cytosol | 1.2.1.28, 1.2.1.64 | k141_20_6 | -